Pathway: Metabolic pathways - Rhodococcus gordoniae (part 9 of 9)
KEGG pathway rgor01100
Organism: Rhodococcus gordoniae (Prokaryotes > Bacteria > Actinomycetota > Rhodococcus)
Derived from the reference map by orthology, which does not show that the pathway is active here.

[Further reactions]
O-Acetyl-L-homoserine <=> L-Homocysteine. O-Acetyl-L-homoserine + Hydrogen sulfide <=> L-Homocysteine + Acetate (R01287, EC 2.5.1.49). Catalysed by O-acetylhomoserine (thiol)-lyase: NMQ04_19005.
Cob(I)alamin <=> Cobamide coenzyme. ATP + Cob(I)alamin <=> Triphosphate + Cobamide coenzyme (R01492, EC 2.5.1.17). Catalysed by cob(I)alamin adenosyltransferase: NMQ04_07450; cob(I)alamin adenosyltransferase: cobO.
Deoxycytidine <=> dCMP. dCMP + H2O <=> Deoxycytidine + Orthophosphate (R01664, EC 3.1.3.5). Catalysed by 5'-nucleotidase: NMQ04_01180; 5'-nucleotidase: NMQ04_10775; 5'/3'-nucleotidase: NMQ04_16415.
Pyridoxal <=> Pyridoxine. Pyridoxine + NADP+ <=> Pyridoxal + NADPH + H+ (R01708, EC 1.1.1.65). Catalysed by pyridoxine 4-dehydrogenase: NMQ04_02125.
Pyridoxal <=> Pyridoxamine. Pyridoxamine + H2O + Oxygen <=> Pyridoxal + Ammonia + Hydrogen peroxide (R01710, EC 1.4.3.5). Catalysed by pyridoxamine 5'-phosphate oxidase: pdxH, NMQ04_04925.
Pyridoxal <=> Pyridoxine. Pyridoxine + Oxygen <=> Pyridoxal + Hydrogen peroxide (R01711, EC 1.4.3.5). Catalysed by pyridoxamine 5'-phosphate oxidase: pdxH, NMQ04_04925.
(R)-S-Lactoylglutathione <=> (R)-Lactate. (R)-S-Lactoylglutathione + H2O <=> Glutathione + (R)-Lactate (R01736, EC 3.1.2.6). Catalysed by hydroxyacylglutathione hydrolase: NMQ04_03890, NMQ04_09465.
O-Acetyl-L-homoserine <=> L-Homoserine. Acetyl-CoA + L-Homoserine <=> CoA + O-Acetyl-L-homoserine (R01776, EC 2.3.1.31). Catalysed by homoserine O-acetyltransferase/O-succinyltransferase: NMQ04_14850.
Quinate <=> 3-Dehydroquinate. Quinate + NAD+ <=> 3-Dehydroquinate + NADH + H+ (R01872, EC 1.1.1.24). Catalysed by quinate/shikimate dehydrogenase (NAD+): NMQ04_16630.
O-Acetyl-L-homoserine <=> L-Homocysteine. O-Acetyl-L-homoserine + Thiosulfate + Thioredoxin + H+ <=> L-Homocysteine + Sulfite + Thioredoxin disulfide + Acetate (R02026). Catalysed by cystathionine gamma-synthase: NMQ04_05275; O-acetylhomoserine (thiol)-lyase: NMQ04_19005.
Imidazole-4-acetaldehyde <=> Imidazole-4-acetate. Imidazole-4-acetaldehyde + NAD+ + H2O <=> Imidazole-4-acetate + NADH + H+ (R04065, EC 1.2.1.3). Catalysed by aldehyde dehydrogenase (NAD+): NMQ04_03585, NMQ04_07050, NMQ04_18365, NMQ04_21405.
Nicotinamide-beta-riboside <=> Nicotinamide. Nicotinamide-beta-riboside + Orthophosphate <=> Nicotinamide + alpha-D-Ribose 1-phosphate (R02294, EC 2.4.2.1). Catalysed by purine-nucleoside phosphorylase: NMQ04_14740.
Nicotinamide-beta-riboside <=> Nicotinamide D-ribonucleotide. Nicotinamide D-ribonucleotide + H2O <=> Nicotinamide-beta-riboside + Orthophosphate (R02323, EC 3.1.3.5). Catalysed by 5'-nucleotidase: NMQ04_01180; 5'-nucleotidase: NMQ04_10775; 5'/3'-nucleotidase: NMQ04_16415.
Nicotinamide D-ribonucleotide <=> NAD+. NAD+ + H2O <=> AMP + Nicotinamide D-ribonucleotide (R00103, EC 3.6.1.22, 3.6.1.9). Catalysed by NAD+ diphosphatase: nudC; nucleoside triphosphate diphosphatase: NMQ04_05045.
Nicotinamide D-ribonucleotide <=> NAD+. ATP + Nicotinamide D-ribonucleotide <=> Diphosphate + NAD+ (R00137, EC 2.7.7.1, 2.7.7.18). Catalysed by nicotinate-nucleotide adenylyltransferase: nadD; HTH-type transcriptional regulator, transcriptional repressor of NAD biosynthesis genes: NMQ04_06925.
Nicotinamide D-ribonucleotide <=> Nicotinate D-ribonucleotide. Nicotinamide D-ribonucleotide + H2O <=> Nicotinate D-ribonucleotide + Ammonia (R02322, EC 3.5.1.42). Catalysed by nicotinamide-nucleotide amidase: NMQ04_04110.
Nicotinamide-beta-riboside <=> Nicotinamide D-ribonucleotide. ATP + Nicotinamide-beta-riboside <=> ADP + Nicotinamide D-ribonucleotide (R02324, EC 2.7.1.22). Catalysed by HTH-type transcriptional regulator, transcriptional repressor of NAD biosynthesis genes: NMQ04_06925.
Deoxycytidine <=> Deoxyuridine. Deoxycytidine + H2O <=> Deoxyuridine + Ammonia (R02485, EC 3.5.4.5). Catalysed by cytidine deaminase: NMQ04_14795.
Deoxyuridine <=> dUMP. dUMP + H2O <=> Deoxyuridine + Orthophosphate (R02102, EC 3.1.3.5). Catalysed by 5'-nucleotidase: NMQ04_01180; 5'-nucleotidase: NMQ04_10775; 5'/3'-nucleotidase: NMQ04_16415.
Deoxyuridine <=> Uracil. Deoxyuridine + Orthophosphate <=> Uracil + 2-Deoxy-D-ribose 1-phosphate (R02484, EC 2.4.2.4, 2.4.2.1). Catalysed by thymidine phosphorylase: NMQ04_14790; purine-nucleoside phosphorylase: NMQ04_14740.
beta-D-Fructose 6-phosphate <=> alpha-D-Glucose 6-phosphate. alpha-D-Glucose 6-phosphate <=> beta-D-Fructose 6-phosphate (R02740, EC 5.3.1.9). Catalysed by glucose-6-phosphate isomerase: pgi.
2-Deoxy-D-ribose 5-phosphate <=> D-Glyceraldehyde 3-phosphate. 2-Deoxy-D-ribose 5-phosphate <=> D-Glyceraldehyde 3-phosphate + Acetaldehyde (R01066, EC 4.1.2.4). Catalysed by deoxyribose-phosphate aldolase: deoC (NMQ04_16280).
2-Deoxy-D-ribose 5-phosphate <=> Deoxyribose. 2-Deoxy-D-ribose 5-phosphate + ADP <=> Deoxyribose + ATP (R02750, EC 2.7.1.15). Catalysed by ribokinase: NMQ04_03080.
3-Oxoacyl-[acyl-carrier protein] <=> (3R)-3-Hydroxyacyl-[acyl-carrier protein]. (3R)-3-Hydroxyacyl-[acyl-carrier protein] + NADP+ <=> 3-Oxoacyl-[acyl-carrier protein] + NADPH + H+ (R02767, EC 1.1.1.100). Catalysed by 3-oxoacyl-[acyl-carrier protein] reductase: NMQ04_02625, NMQ04_06525, NMQ04_18275, NMQ04_19305, fabG.
UDP-N-acetylmuramoyl-L-alanine <=> UDP-N-acetylmuramoyl-L-alanyl-D-glutamate. ATP + UDP-N-acetylmuramoyl-L-alanine + D-Glutamate <=> ADP + Orthophosphate + UDP-N-acetylmuramoyl-L-alanyl-D-glutamate (R02783, EC 6.3.2.9). Catalysed by UDP-N-acetylmuramoylalanine--D-glutamate ligase: murD (NMQ04_12645).
UDP-N-acetylmuramoyl-L-alanyl-gamma-D-glutamyl-L-lysine <=> UDPMurNAc(oyl-L-Ala-D-gamma-Glu-L-Lys-D-Ala-D-Ala). ATP + UDP-N-acetylmuramoyl-L-alanyl-gamma-D-glutamyl-L-lysine + D-Alanyl-D-alanine <=> ADP + Orthophosphate + UDPMurNAc(oyl-L-Ala-D-gamma-Glu-L-Lys-D-Ala-D-Ala) (R04573, EC 6.3.2.10). Catalysed by UDP-N-acetylmuramoyl-tripeptide--D-alanyl-D-alanine ligase: NMQ04_12655.
UDPMurNAc(oyl-L-Ala-D-gamma-Glu-L-Lys-D-Ala-D-Ala) <=> MurAc(oyl-L-Ala-D-gamma-Glu-L-Lys-D-Ala-D-Ala)-diphospho-undecaprenol. UDPMurNAc(oyl-L-Ala-D-gamma-Glu-L-Lys-D-Ala-D-Ala) + di-trans,poly-cis-Undecaprenyl phosphate <=> UMP + MurAc(oyl-L-Ala-D-gamma-Glu-L-Lys-D-Ala-D-Ala)-diphospho-undecaprenol (R05629, EC 2.7.8.13). Catalysed by phospho-N-acetylmuramoyl-pentapeptide-transferase: mraY.
MurAc(oyl-L-Ala-D-gamma-Glu-L-Lys-D-Ala-D-Ala)-diphospho-undecaprenol <=> Undecaprenyl-diphospho-N-acetylmuramoyl-(N-acetylglucosamine)-L-alanyl-gamma-D-glutamyl-L-lysyl-D-alanyl-D-alanine. MurAc(oyl-L-Ala-D-gamma-Glu-L-Lys-D-Ala-D-Ala)-diphospho-undecaprenol + UDP-N-acetyl-alpha-D-glucosamine <=> Undecaprenyl-diphospho-N-acetylmuramoyl-(N-acetylglucosamine)-L-alanyl-gamma-D-glutamyl-L-lysyl-D-alanyl-D-alanine + UDP (R05662, EC 2.4.1.227). Catalysed by UDP-N-acetylglucosamine--N-acetylmuramyl-(pentapeptide) pyrophosphoryl-undecaprenol N-acetylglucosamine transferase: murG.
Undecaprenyl-diphospho-N-acetylmuramoyl-(N-acetylglucosamine)-L-alanyl-gamma-D-glutamyl-L-lysyl-D-alanyl-D-alanine <=> Undecaprenyl-diphospho-N-acetylmuramoyl-(N-acetylglucosamine)-L-alanyl-D-isoglutaminyl-L-lysyl-D-alanyl-D-alanine. ATP + Undecaprenyl-diphospho-N-acetylmuramoyl-(N-acetylglucosamine)-L-alanyl-gamma-D-glutamyl-L-lysyl-D-alanyl-D-alanine + Ammonia <=> ADP + Orthophosphate + Undecaprenyl-diphospho-N-acetylmuramoyl-(N-acetylglucosamine)-L-alanyl-D-isoglutaminyl-L-lysyl-D-alanyl-D-alanine (R05030, EC 6.3.5.13). Catalysed by lipid II isoglutaminyl synthase (glutamine-hydrolysing): NMQ04_01805; lipid II isoglutaminyl synthase (glutamine-hydrolysing): NMQ04_01810.
XTP <=> Xanthosine 5'-phosphate. XTP + H2O <=> Xanthosine 5'-phosphate + Diphosphate (R02720, EC 3.6.1.66). Catalysed by XTP/dITP diphosphohydrolase: rdgB.
Pantetheine <=> Pantetheine 4'-phosphate. ATP + Pantetheine <=> ADP + Pantetheine 4'-phosphate (R02971, EC 2.7.1.33). Catalysed by type I pantothenate kinase: coaA; type III pantothenate kinase: NMQ04_02245.
3-Mercaptolactate <=> Mercaptopyruvate. 3-Mercaptolactate + NAD+ <=> Mercaptopyruvate + NADH + H+ (R03104, EC 1.1.1.27). Catalysed by L-lactate dehydrogenase: NMQ04_09275.
UDP-N-acetylmuramoyl-L-alanine <=> UDP-N-acetylmuramate. ATP + UDP-N-acetylmuramate + L-Alanine <=> ADP + Orthophosphate + UDP-N-acetylmuramoyl-L-alanine (R03193, EC 6.3.2.8). Catalysed by UDP-N-acetylmuramate--alanine ligase: murC (NMQ04_12630).
O-Acetyl-L-homoserine <=> L-Cystathionine. O-Acetyl-L-homoserine + L-Cysteine <=> L-Cystathionine + Acetate (R03217, EC 2.5.1.48). Catalysed by cystathionine gamma-synthase: NMQ04_05275.
4-Trimethylammoniobutanal <=> 4-Trimethylammoniobutanoate. 4-Trimethylammoniobutanal + NAD+ + H2O <=> 4-Trimethylammoniobutanoate + NADH + H+ (R03283, EC 1.2.1.3). Catalysed by aldehyde dehydrogenase (NAD+): NMQ04_03585, NMQ04_07050, NMQ04_18365, NMQ04_21405.
3-Hydroxyphenylacetate <=> 3,4-Dihydroxyphenylacetate. 3-Hydroxyphenylacetate + Oxygen + NADH + H+ <=> 3,4-Dihydroxyphenylacetate + NAD+ + H2O (R03299, EC 1.14.14.9). Catalysed by 4-hydroxyphenylacetate 3-monooxygenase: NMQ04_19700.
2-Carboxy-2,5-dihydro-5-oxofuran-2-acetate <=> 3-Carboxy-cis,cis-muconate (R03307, EC 5.5.1.2). Catalysed by 3-carboxy-cis,cis-muconate cycloisomerase: pcaB (NMQ04_19570).
3-Carboxy-cis,cis-muconate <=> 3,4-Dihydroxybenzoate. 3,4-Dihydroxybenzoate + Oxygen <=> 3-Carboxy-cis,cis-muconate (R01631, EC 1.13.11.3). Catalysed by protocatechuate 3,4-dioxygenase, alpha subunit: pcaG (NMQ04_08300); protocatechuate 3,4-dioxygenase, beta subunit: pcaH (NMQ04_08305).
2-Carboxy-2,5-dihydro-5-oxofuran-2-acetate <=> 2-Oxo-2,3-dihydrofuran-5-acetate. 2-Carboxy-2,5-dihydro-5-oxofuran-2-acetate <=> 2-Oxo-2,3-dihydrofuran-5-acetate + CO2 (R03470, EC 4.1.1.44). Catalysed by 4-carboxymuconolactone decarboxylase: NMQ04_03570, NMQ04_05365; 3-oxoadipate enol-lactonase / 4-carboxymuconolactone decarboxylase: pcaD.
3'-AMP <=> Adenosine. 3'-AMP + H2O <=> Adenosine + Orthophosphate (R01562, EC 3.1.3.6). Catalysed by 5'/3'-nucleotidase: NMQ04_16415.
3'-UMP <=> Uridine. 3'-UMP + H2O <=> Uridine + Orthophosphate (R01877, EC 3.1.3.6). Catalysed by 5'/3'-nucleotidase: NMQ04_16415.
Carbamate <=> Carbamoyl phosphate. ATP + Carbamate <=> ADP + Carbamoyl phosphate (R01395, EC 6.3.5.5). Catalysed by carbamoyl-phosphate synthase large subunit: carB; carbamoyl-phosphate synthase small subunit: carA.
D-Allose 6-phosphate <=> D-Allulose 6-phosphate (R09030, EC 5.3.1.6). Catalysed by ribose 5-phosphate isomerase B: NMQ04_07970.
L-Selenocysteine <=> L-Alanine + Hydrogen selenide. L-Selenocysteine + Reduced acceptor <=> Hydrogen selenide + L-Alanine + Acceptor (R03599, EC 4.4.1.16). Catalysed by cysteine desulfurase / selenocysteine lyase: NMQ04_09945.
Hydrogen selenide <=> Selenophosphoric acid. ATP + Hydrogen selenide + H2O <=> AMP + Selenophosphoric acid + Orthophosphate (R03595, EC 2.7.9.3). Catalysed by selenide, water dikinase: selD (NMQ04_07820).
Selenophosphoric acid <=> L-Selenocysteinyl-tRNA(Sec). L-Seryl-tRNA(Sec) + Selenophosphoric acid <=> L-Selenocysteinyl-tRNA(Sec) + Orthophosphate (R08219, EC 2.9.1.1). Catalysed by L-seryl-tRNA(Ser) seleniumtransferase: selA (NMQ04_07830).
Glutaminyl-tRNA <=> L-Glutamyl-tRNA(Gln). Glutaminyl-tRNA + L-Glutamate + Orthophosphate + ADP <=> L-Glutamyl-tRNA(Gln) + L-Glutamine + ATP + H2O (R03905, EC 6.3.5.7). Catalysed by aspartyl-tRNA(Asn)/glutamyl-tRNA(Gln) amidotransferase subunit A: NMQ04_01240, NMQ04_02550, gatA (NMQ04_13650), NMQ04_21020, NMQ04_21500; aspartyl-tRNA(Asn)/glutamyl-tRNA(Gln) amidotransferase subunit B: gatB (NMQ04_13620); aspartyl-tRNA(Asn)/glutamyl-tRNA(Gln) amidotransferase subunit C: gatC (NMQ04_13655).
3'-CMP <=> Cytidine. 3'-CMP + H2O <=> Cytidine + Orthophosphate (R02370, EC 3.1.3.6). Catalysed by 5'/3'-nucleotidase: NMQ04_16415.
2-Hydroxyglutarate <=> 2-Hydroxyglutaryl-CoA. Acetyl-CoA + 2-Hydroxyglutarate <=> Acetate + 2-Hydroxyglutaryl-CoA (R04000, EC 2.8.3.12). Catalysed by glutaconate CoA-transferase, subunit A: NMQ04_18645; glutaconate CoA-transferase, subunit B: NMQ04_18650.
3-Hydroxyisovaleryl-CoA <=> 3-Methylcrotonyl-CoA. 3-Hydroxyisovaleryl-CoA <=> 3-Methylcrotonyl-CoA + H2O (R04137, EC 4.2.1.17). Catalysed by enoyl-CoA hydratase: NMQ04_07270, NMQ04_13780; 3-hydroxyacyl-CoA dehydrogenase / enoyl-CoA hydratase / 3-hydroxybutyryl-CoA epimerase: NMQ04_01710.
(2S,3S)-3-Hydroxy-2-methylbutanoyl-CoA <=> 2-Methylacetoacetyl-CoA. (2S,3S)-3-Hydroxy-2-methylbutanoyl-CoA + NAD+ <=> 2-Methylacetoacetyl-CoA + NADH + H+ (R04203, EC 1.1.1.35). Catalysed by 3-hydroxyacyl-CoA dehydrogenase / enoyl-CoA hydratase / 3-hydroxybutyryl-CoA epimerase: NMQ04_01710.
(2S,3S)-3-Hydroxy-2-methylbutanoyl-CoA <=> 2-Methylbut-2-enoyl-CoA. (2S,3S)-3-Hydroxy-2-methylbutanoyl-CoA <=> 2-Methylbut-2-enoyl-CoA + H2O (R04204, EC 4.2.1.17). Catalysed by enoyl-CoA hydratase: NMQ04_07270, NMQ04_13780; 3-hydroxyacyl-CoA dehydrogenase / enoyl-CoA hydratase / 3-hydroxybutyryl-CoA epimerase: NMQ04_01710.
2-Methylbut-2-enoyl-CoA <=> (S)-2-Methylbutanoyl-CoA. (S)-2-Methylbutanoyl-CoA + Acceptor <=> 2-Methylbut-2-enoyl-CoA + Reduced acceptor (R03172, EC 1.3.8.5, 1.3.8.7). Catalysed by acyl-CoA dehydrogenase: NMQ04_03775, NMQ04_04895, NMQ04_10865, NMQ04_14075, NMQ04_15705, NMQ04_18670, NMQ04_18690, NMQ04_19085, NMQ04_19315, NMQ04_19615, NMQ04_20605, NMQ04_22095, NMQ04_22555; short-chain 2-methylacyl-CoA dehydrogenase: NMQ04_20320.
3-(3-Hydroxyphenyl)propanoic acid <=> 3-(2,3-Dihydroxyphenyl)propanoate. 3-(3-Hydroxyphenyl)propanoic acid + Oxygen + NADH + H+ <=> 3-(2,3-Dihydroxyphenyl)propanoate + H2O + NAD+ (R06786, EC 1.14.13.127). Catalysed by 3-(3-hydroxy-phenyl)propionate hydroxylase: NMQ04_06345.
Phenylpropanoate <=> cis-3-(Carboxy-ethyl)-3,5-cyclo-hexadiene-1,2-diol. Phenylpropanoate + Oxygen + NADH + H+ <=> cis-3-(Carboxy-ethyl)-3,5-cyclo-hexadiene-1,2-diol + NAD+ (R06782, EC 1.14.12.19). Catalysed by 3-phenylpropionate/trans-cinnamate dioxygenase ferredoxin reductase component: NMQ04_01615, NMQ04_07955, NMQ04_22425; 3-phenylpropionate/trans-cinnamate dioxygenase ferredoxin component: NMQ04_01605.
5-Hydroxyindoleacetaldehyde <=> 5-Hydroxyindoleacetate. 5-Hydroxyindoleacetaldehyde + NAD+ + H2O <=> 5-Hydroxyindoleacetate + H+ + NADH (R04903, EC 1.2.1.3). Catalysed by aldehyde dehydrogenase (NAD+): NMQ04_03585, NMQ04_07050, NMQ04_18365, NMQ04_21405.
Se-Methyl-L-selenocysteine <=> Methaneselenol. Se-Methyl-L-selenocysteine + H2O <=> Pyruvate + Ammonia + Methaneselenol (R09366, EC 4.4.1.1). Catalysed by cystathionine gamma-lyase: NMQ04_13490.
L-Selenocysteine <=> L-Selenocystathionine. O-Phosphorylhomoserine + L-Selenocysteine <=> L-Selenocystathionine + Orthophosphate (R04944, EC 2.5.1.48). Catalysed by cystathionine gamma-synthase: NMQ04_05275.
L-Selenocystathionine <=> Selenohomocysteine. L-Selenocystathionine + H2O <=> Selenohomocysteine + Ammonia + Pyruvate (R04941, EC 4.4.1.13). Catalysed by cysteine-S-conjugate beta-lyase: NMQ04_18030.
Selenohomocysteine <=> L-Selenomethionine. Selenohomocysteine + 5-Methyltetrahydropteroyltri-L-glutamate <=> L-Selenomethionine + Tetrahydropteroyltri-L-glutamate (R09365, EC 2.1.1.13, 2.1.1.14). Catalysed by 5-methyltetrahydrofolate--homocysteine methyltransferase: metH; 5-methyltetrahydropteroyltriglutamate--homocysteine methyltransferase: metE, NMQ04_17115.
L-Selenomethionine <=> Methaneselenol. L-Selenomethionine + H2O <=> Methaneselenol + Ammonia + 2-Oxobutanoate (R04770, EC 4.4.1.1). Catalysed by cystathionine gamma-lyase: NMQ04_13490.
L-Selenomethionine <=> Selenomethionyl-tRNA(Met). ATP + L-Selenomethionine + tRNA(Met) <=> AMP + Diphosphate + Selenomethionyl-tRNA(Met) (R04773, EC 6.1.1.10). Catalysed by methionyl-tRNA synthetase: metG (NMQ04_04845).
L-Selenocysteine <=> L-Selenocystathionine. O-Succinyl-L-homoserine + L-Selenocysteine <=> L-Selenocystathionine + Succinate (R04946, EC 2.5.1.48). Catalysed by cystathionine gamma-synthase: NMQ04_05275.
Guanosine 3'-phosphate <=> Guanosine. Guanosine 3'-phosphate + H2O <=> Guanosine + Orthophosphate (R02148, EC 3.1.3.6). Catalysed by 5'/3'-nucleotidase: NMQ04_16415.
trans-3-Chloroacrylic acid <=> trans-3-Chloroallyl aldehyde. trans-3-Chloroallyl aldehyde + H2O <=> trans-3-Chloroacrylic acid + 2 H+ (R05237, EC 1.2.1.3). Catalysed by aldehyde dehydrogenase (NAD+): NMQ04_03585, NMQ04_07050, NMQ04_18365, NMQ04_21405.
trans-3-Chloroallyl aldehyde <=> trans-3-Chloro-2-propene-1-ol. trans-3-Chloro-2-propene-1-ol + NAD+ <=> trans-3-Chloroallyl aldehyde + NADH + H+ (R05233, EC 1.1.1.1). Catalysed by S-(hydroxymethyl)glutathione dehydrogenase / alcohol dehydrogenase: NMQ04_13110, NMQ04_21410; alcohol dehydrogenase, propanol-preferring: NMQ04_17940.
cis-3-Chloroacrylic acid <=> cis-3-Chloroallyl aldehyde. cis-3-Chloroallyl aldehyde + H2O <=> cis-3-Chloroacrylic acid + 2 H+ (R05238, EC 1.2.1.3). Catalysed by aldehyde dehydrogenase (NAD+): NMQ04_03585, NMQ04_07050, NMQ04_18365, NMQ04_21405.
cis-3-Chloroallyl aldehyde <=> cis-3-Chloro-2-propene-1-ol. cis-3-Chloro-2-propene-1-ol + NAD+ <=> cis-3-Chloroallyl aldehyde + NADH + H+ (R05234, EC 1.1.1.1). Catalysed by S-(hydroxymethyl)glutathione dehydrogenase / alcohol dehydrogenase: NMQ04_13110, NMQ04_21410; alcohol dehydrogenase, propanol-preferring: NMQ04_17940.
Chloroacetic acid <=> Chloroacetaldehyde. Chloroacetaldehyde + NAD+ + H2O <=> Chloroacetic acid + NADH + H+ (R05286, EC 1.2.1.3). Catalysed by aldehyde dehydrogenase (NAD+): NMQ04_03585, NMQ04_07050, NMQ04_18365, NMQ04_21405.
Chloroacetic acid <=> Glycolate. Chloroacetic acid + H2O <=> Glycolate + Hydrochloric acid (R05287, EC 3.8.1.2). Catalysed by 2-haloacid dehalogenase: NMQ04_17220.
Adipyl-CoA <=> 5-Carboxy-2-pentenoyl-CoA. Adipyl-CoA + FAD <=> 5-Carboxy-2-pentenoyl-CoA + FADH2 (R06943, EC 1.3.99.-). Catalysed by acyl-CoA dehydrogenase: NMQ04_20195.
2-Chloromaleylacetate <=> 2-Maleylacetate. 2-Chloromaleylacetate + NADH <=> 2-Maleylacetate + NAD+ + Cl- (R05355, EC 1.3.1.32). Catalysed by maleylacetate reductase: NMQ04_04855.
Cobalt-precorrin 3 <=> Cobalt-precorrin 4. Cobalt-precorrin 3 + S-Adenosyl-L-methionine <=> Cobalt-precorrin 4 + S-Adenosyl-L-homocysteine (R05809, EC 2.1.1.131). Catalysed by precorrin-2 C20-methyltransferase / precorrin-3B C17-methyltransferase: NMQ04_17185.
2-Fluorobenzoate <=> 2-Fluorocyclohexadiene-cis,cis-1,2-diol-1-carboxylate. 2-Fluorobenzoate + NADH + H+ + Oxygen <=> 2-Fluorocyclohexadiene-cis,cis-1,2-diol-1-carboxylate + NAD+ (R08100, EC 1.14.12.10). Catalysed by benzoate/toluate 1,2-dioxygenase subunit alpha: benA; benzoate/toluate 1,2-dioxygenase subunit beta: benB; benzoate/toluate 1,2-dioxygenase reductase component: benC.
3-Fluorobenzoate <=> 5-Fluorocyclohexadiene-cis,cis-1,2-diol-1-carboxylate. 3-Fluorobenzoate + NADH + H+ + Oxygen <=> 5-Fluorocyclohexadiene-cis,cis-1,2-diol-1-carboxylate + NAD+ (R08109, EC 1.14.12.10). Catalysed by benzoate/toluate 1,2-dioxygenase subunit alpha: benA; benzoate/toluate 1,2-dioxygenase subunit beta: benB; benzoate/toluate 1,2-dioxygenase reductase component: benC.
5-Fluorocyclohexadiene-cis,cis-1,2-diol-1-carboxylate <=> 4-Fluorocatechol. 5-Fluorocyclohexadiene-cis,cis-1,2-diol-1-carboxylate + NAD+ <=> 4-Fluorocatechol + NADH + CO2 + H+ (R08112, EC 1.3.1.25). Catalysed by dihydroxycyclohexadiene carboxylate dehydrogenase: benD.
4-Fluorocatechol <=> 3-Fluoro-cis,cis-muconate. 4-Fluorocatechol + Oxygen <=> 3-Fluoro-cis,cis-muconate (R08115, EC 1.13.11.1). Catalysed by catechol 1,2-dioxygenase: catA.
3-Fluoro-cis,cis-muconate <=> 4-Fluoromuconolactone (R08116, EC 5.5.1.1). Catalysed by muconate cycloisomerase: NMQ04_19675.
4-Fluorobenzoate <=> 4-Fluorocyclohexadiene-cis,cis-1,2-diol-1-carboxylate. 4-Fluorobenzoate + NADH + H+ + Oxygen <=> 4-Fluorocyclohexadiene-cis,cis-1,2-diol-1-carboxylate + NAD+ (R08110, EC 1.14.12.10). Catalysed by benzoate/toluate 1,2-dioxygenase subunit alpha: benA; benzoate/toluate 1,2-dioxygenase subunit beta: benB; benzoate/toluate 1,2-dioxygenase reductase component: benC.
4-Fluorocyclohexadiene-cis,cis-1,2-diol-1-carboxylate <=> 4-Fluorocatechol. 4-Fluorocyclohexadiene-cis,cis-1,2-diol-1-carboxylate + NAD+ <=> 4-Fluorocatechol + NADH + CO2 + H+ (R08113, EC 1.3.1.25). Catalysed by dihydroxycyclohexadiene carboxylate dehydrogenase: benD.
Linamarin <=> Acetone cyanohydrin. Linamarin + H2O <=> Acetone cyanohydrin + beta-D-Glucose (R10040, EC 3.2.1.21). Catalysed by beta-glucosidase: NMQ04_06565.
Biotin sulfoxide <=> Biotin. Biotin sulfoxide + NADPH + H+ <=> Biotin + NADP+ + H2O (R10127, EC 1.-.-.-). Catalysed by biotin/methionine sulfoxide reductase: NMQ04_09270.
2-Furoyl-CoA <=> S-(5-Hydroxy-2-furoyl)-CoA. 2-Furoyl-CoA + Acceptor + H2O <=> S-(5-Hydroxy-2-furoyl)-CoA + Reduced acceptor (R02987, EC 1.3.99.8). Catalysed by 2-furoyl-CoA dehydrogenase 2Fe-2S iron sulfur subunit: NMQ04_20065.
Propan-2-ol <=> Acetone. Propan-2-ol + NAD+ <=> Acetone + NADH + H+ (R10703, EC 1.1.1.-). Catalysed by alcohol dehydrogenase: NMQ04_06560.
(S)-2-Aminobutanoate <=> 2-Oxobutanoate. (S)-2-Aminobutanoate + 2-Oxoglutarate <=> 2-Oxobutanoate + L-Glutamate (R10991, EC 2.6.1.42). Catalysed by branched-chain amino acid aminotransferase: NMQ04_12905.
(S)-2-Aminobutanoate <=> gamma-L-Glutamyl-L-2-aminobutyrate. ATP + L-Glutamate + (S)-2-Aminobutanoate <=> ADP + Orthophosphate + gamma-L-Glutamyl-L-2-aminobutyrate (R10993, EC 6.3.2.2). Catalysed by glutamate---cysteine ligase: egtA.
Triacylated phosphatidyl-myo-inositol tetramannoside <=> Triacylated phosphatidyl-myo-inositol pentamannoside. beta-D-Mannosylphosphodecaprenol + Triacylated phosphatidyl-myo-inositol tetramannoside <=> Decaprenol phosphate + Triacylated phosphatidyl-myo-inositol pentamannoside (R11997, EC 2.4.1.-). Catalysed by alpha-1,2-mannosyltransferase: NMQ04_05775.
Bilirubin <=> Biliverdin. Bilirubin + Oxidised coenzyme F420-(gamma-Glu)n <=> Biliverdin + Reduced coenzyme F420-(gamma-Glu)n (R12481, EC 1.3.98.-). Catalysed by F420H(2)-dependent biliverdin reductase: NMQ04_16510.
Daidzin <=> Daidzein. Daidzin + H2O <=> Daidzein + beta-D-Glucose (R13051, EC 3.2.1.21). Catalysed by beta-glucosidase: NMQ04_06565.
2-Aminoethylphosphonate <=> Phosphonoacetaldehyde. 2-Aminoethylphosphonate + Oxygen + H2O <=> Phosphonoacetaldehyde + Ammonia + Hydrogen peroxide (R13389, EC 1.5.3.27). Catalysed by 2-(methylaminoethyl)phosphonate oxidase: NMQ04_01675.

[Other genes on the map]
NMQ04_02875: nuclear transport factor 2 family protein [K01822; EC 5.3.3.1]
NMQ04_17405: nuclear transport factor 2 family protein [K01822; EC 5.3.3.1]
NMQ04_20790: nuclear transport factor 2 family protein [K01822; EC 5.3.3.1]
atpB (NMQ04_07405): F0F1 ATP synthase subunit A [K02108]
NMQ04_07415: F0F1 ATP synthase subunit B [K02109]
NMQ04_07410: ATP synthase F0 subunit C [K02110]
atpA (NMQ04_07425): F0F1 ATP synthase subunit alpha [K02111; EC 7.1.2.2, 7.2.2.1]
atpD (NMQ04_07435): F0F1 ATP synthase subunit beta [K02112; EC 7.1.2.2, 7.2.2.1]
NMQ04_07420: F0F1 ATP synthase subunit delta [K02113]
NMQ04_07440: F0F1 ATP synthase subunit epsilon [K02114]
NMQ04_07430: F0F1 ATP synthase subunit gamma [K02115]
ctaD (NMQ04_06465): cytochrome c oxidase subunit I [K02274; EC 7.1.1.9]
ctaD (NMQ04_11375): cytochrome c oxidase subunit I [K02274; EC 7.1.1.9]
ctaD (NMQ04_13810): cytochrome c oxidase subunit I [K02274; EC 7.1.1.9]
NMQ04_12870: cytochrome c oxidase subunit II [K02275; EC 7.1.1.9]
NMQ04_12835: heme-copper oxidase subunit III [K02276; EC 7.1.1.9]
NMQ04_12665: penicillin-binding protein 2 [K03587; EC 3.4.16.4]
NMQ04_04835: FAD-dependent oxidoreductase [K03885; EC 1.6.5.9]
NMQ04_11395: NAD(P)/FAD-dependent oxidoreductase [K03885; EC 1.6.5.9]
NMQ04_19630: NAD(P)/FAD-dependent oxidoreductase [K03885; EC 1.6.5.9]
NMQ04_12840: cytochrome c [K03889; EC 7.1.1.8]
NMQ04_12845: ubiquinol-cytochrome c reductase iron-sulfur subunit [K03890; EC 7.1.1.8]
NMQ04_12850: cytochrome bc complex cytochrome b subunit [K03891; EC 7.1.1.8]
NMQ04_00185: penicillin-binding protein 2 [K05364]
dacB (NMQ04_02175): D-alanyl-D-alanine carboxypeptidase/D-alanyl-D-alanine-endopeptidase [K07259; EC 3.4.16.4, 3.4.21.-]
NMQ04_03030: SidA/IucD/PvdA family monooxygenase [K10531; EC 1.14.13.195, 1.14.13.196]
NMQ04_00905: galactan 5-O-arabinofuranosyltransferase [K13686; EC 2.4.2.46]
NMQ04_00810: hypothetical protein [K13687; EC 2.4.2.-]
NMQ04_00955: glycosyltransferase family 39 protein [K14340; EC 2.4.1.-]
NMQ04_07775: acyl-CoA desaturase [K22769; EC 1.14.19.-]
NMQ04_14340: fatty acid desaturase [K22769; EC 1.14.19.-]
NMQ04_14345: acyl-CoA desaturase [K22769; EC 1.14.19.-]
NMQ04_16560: acyl-CoA desaturase [K22769; EC 1.14.19.-]
NMQ04_07770: ferredoxin reductase [K22770]
NMQ04_14350: ferredoxin reductase [K22770]
NMQ04_16565: ferredoxin reductase [K22770]
NMQ04_12865: cytochrome c oxidase subunit 4 [K27109; EC 7.1.1.9]
NMQ04_14500: LCP family protein [K27775]

[Modules complete in this genome]
Valine/isoleucine biosynthesis, pyruvate => valine / 2-oxobutanoate => isoleucine (M00019)
Serine biosynthesis, glycerate-3P => serine (M00020)
Cysteine biosynthesis, serine => cysteine (M00021)
Shikimate pathway, phosphoenolpyruvate + erythrose-4P => chorismate (M00022)
GABA (gamma-Aminobutyrate) shunt (M00027)
Tetrahydrofolate biosynthesis, GTP => THF (M00126)
C10-C20 isoprenoid biosynthesis, bacteria (M00364)
C10-C20 isoprenoid biosynthesis, archaea (M00365)
Histidine biosynthesis, PRPP => histidine (M00026)
Ornithine biosynthesis, glutamate => ornithine (M00028)
Methionine degradation (M00035)
De novo purine biosynthesis, PRPP + glutamine => IMP (M00048)
Adenine ribonucleotide biosynthesis, IMP => ADP,ATP (M00049)
Guanine ribonucleotide biosynthesis, IMP => GDP,GTP (M00050)
Pyrimidine ribonucleotide biosynthesis, UMP => UDP/UTP,CDP/CTP (M00052)
Ectoine biosynthesis, aspartate => ectoine (M00033)
Deoxyribonucleotide biosynthesis, ADP/GDP/CDP/UDP => dATP/dGTP/dCTP/dUTP (M00053)
beta-Oxidation, acyl-CoA synthesis (M00086)
Cysteine biosynthesis, homocysteine + serine => cysteine (M00338)
Succinate dehydrogenase, prokaryotes (M00149)
Citrate cycle, first carbon oxidation, oxaloacetate => 2-oxoglutarate (M00010)
Citrate cycle, second carbon oxidation, 2-oxoglutarate => oxaloacetate (M00011)
Glycolysis, core module involving three-carbon compounds (M00002)
Gluconeogenesis, oxaloacetate => fructose-6P (M00003)
Pentose phosphate pathway (Pentose phosphate cycle) (M00004)
PRPP biosynthesis, ribose-5P => PRPP (M00005)
Pentose phosphate pathway, oxidative phase, glucose-6P => ribulose-5P (M00006)
Glycolysis (Embden-Meyerhof pathway), glucose => pyruvate (M00001)
NAD biosynthesis, aspartate => quinolinate => NAD (M00115)
Pentose phosphate pathway, non-oxidative phase, fructose-6P => ribose-5P (M00007)
Citrate cycle (TCA cycle, Krebs cycle) (M00009)
Proline biosynthesis, glutamate => proline (M00015)
Lysine biosynthesis, succinyl-DAP pathway, aspartate => lysine (M00016)
Methionine biosynthesis, aspartate => homoserine => methionine (M00017)
Threonine biosynthesis, aspartate => homoserine => threonine (M00018)
Coenzyme A biosynthesis, pantothenate => CoA (M00120)
Cobalamin biosynthesis, cobyrinate a,c-diamide => cobalamin (M00122)
Biotin biosynthesis, pimeloyl-ACP/CoA => biotin (M00123)
C5 isoprenoid biosynthesis, non-mevalonate pathway (M00096)
Lycopene biosynthesis, geranylgeranyl-PP => lycopene (M00097)
Propanoyl-CoA metabolism, propanoyl-CoA => succinyl-CoA (M00741)
Assimilatory sulfate reduction, sulfate => H2S (M00176)
Cytochrome bc1 complex respiratory unit (M00151)
Cytochrome c oxidase, prokaryotes (M00155)
UDP-Glc biosynthesis, Glc => UDP-Glc (M00549)
Glycine cleavage system (M00621)
UDP-Gal biosynthesis, Gal => UDP-Gal (M00554)
Dissimilatory nitrate reduction, nitrate => ammonia (M00530)
Benzoate degradation, benzoate => catechol / methylbenzoate => methylcatechol (M00551)
Catechol ortho-cleavage, catechol => 3-oxoadipate (M00568)
Isoleucine biosynthesis, threonine => 2-oxobutanoate => isoleucine (M00570)
F-type ATPase, prokaryotes and chloroplasts (M00157)
Phosphate acetyltransferase-acetate kinase pathway, acetyl-CoA => acetate (M00579)
Leucine biosynthesis, 2-oxoisovalerate => 2-oxoisocaproate (M00432)
Fatty acid biosynthesis, initiation (M00082)
Fatty acid biosynthesis, elongation (M00083)
Pyruvate oxidation, pyruvate => acetyl-CoA (M00307)
beta-Oxidation (M00087)
Phosphatidylethanolamine (PE) biosynthesis, PA => PS => PE (M00093)
Arginine biosynthesis, ornithine => arginine (M00844)
Siroheme biosynthesis, glutamyl-tRNA => siroheme (M00846)
dTDP-L-Rha biosynthesis, Glc-1P => dTDP-L-Rha (M00793)
Glycogen biosynthesis, glucose-1P => glycogen/starch (M00854)
Lipoic acid biosynthesis, plants and bacteria, octanoyl-ACP => dihydrolipoyl-E2/H (M00881)
Pyrimidine deoxyribonucleotide biosynthesis, UDP => dTTP (M00938)
Proline degradation, proline => glutamate (M00970)
Heme biosynthesis, bacteria, glutamyl-tRNA => coproporphyrin III => heme (M00926)
UDP-GlcNAc biosynthesis, prokaryotes, Fru-6P => UDP-GlcNAc (M00909)
Adenine ribonucleotide degradation, AMP => Urate (M00958)
Pyridoxal phosphate biosynthesis, R5P + glyceraldehyde-3P + glutamine => pyridoxal-P (M00916)
Thiamine salvage pathway, HMP/HET => TMP (M00899)
UDP-MurNAc biosynthesis, Fru-6P => UDP-MurNAc (M00995)
Galactofuranan biosynthesis, decaprenyl phosphate + UDP-GlcNAc (+ dTDP-Rha/UDP-Galf) => GL-5 (M00888)
Mycolic acid biosynthesis, meromycolic acid + alpha-carboxyacyl-CoA + trehalose => TMM => TDM/mAGP/GMM (M00887)
UDP-Galf biosynthesis, UDP-Glc => UDP-Galf (M01004)
Meromycolic acid biosynthesis, initiation and elongation FAS II (KasA) (M00885)
Methylcitrate cycle (M00982)
GDP-Man biosynthesis, Fru-6P => GDP-Man (M01000)

[Related pathways]
Glycolysis / Gluconeogenesis; Citrate cycle (TCA cycle); Pentose phosphate pathway; Pentose and glucuronate interconversions; Fructose and mannose metabolism; Galactose metabolism; Ascorbate and aldarate metabolism; Fatty acid biosynthesis; Fatty acid degradation; Steroid biosynthesis; Secondary bile acid biosynthesis; Ubiquinone and other terpenoid-quinone biosynthesis; Oxidative phosphorylation; Arginine biosynthesis; Purine metabolism; Pyrimidine metabolism; Alanine, aspartate and glutamate metabolism; Glycine, serine and threonine metabolism; Monobactam biosynthesis; Cysteine and methionine metabolism; Valine, leucine and isoleucine degradation; Valine, leucine and isoleucine biosynthesis; Lysine biosynthesis; Lysine degradation; Arginine and proline metabolism; Carbapenem biosynthesis; Histidine metabolism; Tyrosine metabolism; Phenylalanine metabolism; Chlorocyclohexane and chlorobenzene degradation; Benzoate degradation; Fluorobenzoate degradation; Tryptophan metabolism; Phenylalanine, tyrosine and tryptophan biosynthesis; Novobiocin biosynthesis; beta-Alanine metabolism; Taurine and hypotaurine metabolism; Selenocompound metabolism; Cyanoamino acid metabolism; D-Amino acid metabolism; Glutathione metabolism; Starch and sucrose metabolism; Other types of O-glycan biosynthesis; Mannose type O-glycan biosynthesis; Amino sugar and nucleotide sugar metabolism; Streptomycin biosynthesis; Polyketide sugar unit biosynthesis; Acarbose and validamycin biosynthesis; O-Antigen nucleotide sugar biosynthesis; O-Antigen repeat unit biosynthesis; Exopolysaccharide biosynthesis; Peptidoglycan biosynthesis; Teichoic acid biosynthesis; Glycerolipid metabolism; Inositol phosphate metabolism; Glycerophospholipid metabolism; alpha-Linolenic acid metabolism; Pyruvate metabolism; Dioxin degradation; Xylene degradation; Toluene degradation; Chloroalkane and chloroalkene degradation; Naphthalene degradation; Aminobenzoate degradation; Glyoxylate and dicarboxylate metabolism; Nitrotoluene degradation; Propanoate metabolism; Styrene degradation; Butanoate metabolism; C5-Branched dibasic acid metabolism; One carbon pool by folate; Methane metabolism; Thiamine metabolism; Riboflavin metabolism; Vitamin B6 metabolism; Nicotinate and nicotinamide metabolism; Pantothenate and CoA biosynthesis; Biotin metabolism; Lipoic acid metabolism; Folate biosynthesis; Atrazine degradation; Porphyrin metabolism; Terpenoid backbone biosynthesis; Limonene degradation; Carotenoid biosynthesis; Pinene, camphor and geraniol degradation; Nitrogen metabolism; Sulfur metabolism; Caprolactam degradation; Degradation of flavonoids; Steroid degradation; Biosynthesis of various plant secondary metabolites; Biosynthesis of unsaturated fatty acids; Biosynthesis of siderophore group nonribosomal peptides
